511145.12.PATRIC.KEGGprot.bhi (csbl/cdifficile_diet_interactions): Polycyclic aromatic hydrocarbon degradation
Organism: an organism or community that the file does not name
4 reactions and 1 gene.
The model file names no subsystems; reactions are grouped by the subsystem or pathway that their identifiers have in BiGG, VMH, KEGG or MetaCyc, so a group may be only a fragment of its pathway.
Gene identifiers with a prefix, such as ebt:EBL_c34260, appear to be sequence matches in KEGG and can belong to other species.

1. anthracene,NADH:oxygen oxidoreductase (1,2-hydroxylating), EC 1.14.12.12
   Anthracene + NADH + O2 + H+ -> cis-1,2-Anthracenediol + NAD  (cytosol)
   Genes: ebt:EBL_c34260

2. R09159, EC 1.14.12.12
   Benzpyrene + NADH + O2 + H+ -> Benzo[a]pyrene-cis-9,10-dihydrodiol + NAD  (cytosol)
   Genes: ebt:EBL_c34260

3. rxn11655, EC 1.14.12.12
   Fluorene + NADH + O2 + H+ -> (+)-(1R,2S)-cis-3,4-Dihydroxy-3,4-dihyd + NAD  (cytosol)
   Genes: ebt:EBL_c34260

4. Fluorene,Nadh:Oxygen Oxidoreductase, EC 1.14.-.-, 1.14.12.-, 1.14.12.12
   NADH + O2 + H+ + Fluorene -> 9-Fluorenol + H2O + NAD  (cytosol)
   Genes: ebt:EBL_c34260